Organism: Homo sapiens
Category: Metabolic

## Steps
1. NADH + Dihydroxyacetone phosphate + Hydrogen Ion => NAD + Glycerol 3-phosphate; catalyst: Glycerol-3-phosphate dehydrogenase [NAD(+)], cytoplasmic (GPD1)
2. Heneicosanoyl-CoA + Glycerol 3-phosphate => Coenzyme A + LPA(21:0/0:0); catalyst: Glycerol-3-phosphate acyltransferase 1, mitochondrial (GPAM)
3. Stearoyl-CoA + LPA(21:0/0:0) => Coenzyme A + PA(21:0/18:0); catalyst: 1-acyl-sn-glycerol-3-phosphate acyltransferase alpha (AGPAT1)
4. Water + PA(21:0/18:0) => DG(21:0/18:0/0:0) + Phosphate; catalyst: Phosphatidate phosphatase LPIN1 (LPIN1)
5. DG(21:0/18:0/0:0) + Tridecanoyl-CoA => TG(21:0/18:0/13:0) + Coenzyme A; catalyst: Diacylglycerol O-acyltransferase 1 (DGAT1)

## Linked pathways
Glycolysis via Dihydroxyacetone phosphate

## Proteins
Glycerol-3-phosphate acyltransferase 1, mitochondrial (GPAM, Q9HCL2); Glycerol-3-phosphate dehydrogenase [NAD(+)], cytoplasmic (GPD1, P21695); 1-acyl-sn-glycerol-3-phosphate acyltransferase alpha (AGPAT1, Q99943); Diacylglycerol O-acyltransferase 1 (DGAT1, O75907); Phosphatidate phosphatase LPIN1 (LPIN1, Q14693)

## Metabolites
Coenzyme A; DG(21:0/18:0/0:0); Dihydroxyacetone phosphate; Glycerol 3-phosphate; Heneicosanoyl-CoA; Hydrogen Ion; LPA(21:0/0:0); NAD; NADH; PA(21:0/18:0); Phosphate; Stearoyl-CoA; TG(21:0/18:0/13:0); Tridecanoyl-CoA; Water

## Summary
A triglyceride (TG, triacylglycerol, TAG, or triacylglyceride) is an ester derived from glycerol and three fatty acids. Triglycerides are the main constituents of body fat in humans and other animals, as well as vegetable fat. They are also present in the blood to enable the bidirectional transference of adipose fat and blood glucose from the liver, and are a major component of human skin oils. (Wikipedia) De novo biosynthesis of triglycerides is also known as the phosphatidic acid pathway, and it is mainly associated with the liver and adipose tissue. All membrane-localized enzymes are coloured dark green in the image. First, dihydroxyacetone phosphate (or glycerone phosphate) from glycolysis is used by the cytosolic enzyme glycerol-3-phosphate dehydrogenase [NAD(+)] to synthesize sn-glycerol 3-phosphate. Second, the mitochondrial outer membrane enzyme glycerol-3-phosphate acyltransferase esterifies an acyl-group to the sn-1 position of sn-glycerol 3-phosphate to form 1-acyl-sn-glycerol 3-phosphate (lysophosphatidic acid or LPA). The next three steps are localized to the endoplasmic reticulum membrane. The enzyme 1-acyl-sn-glycerol-3-phosphate acyltransferase converts LPA into phosphatidic acid (1,2-diacyl-sn-glycerol 3-phosphate) by esterifying an acyl-group to the sn-2 position of the glycerol backbone. Next, magnesium-dependent phosphatidate phosphatase catalyzes the conversion of phosphatidic acid into diacylglycerol. Last, the enzyme diacylglycerol O-acyltransferase synthesizes triacylglycerol from diacylglycerol and a fatty acyl-CoA.

## References
PMID 18238778, PMID 21873652, PMID 16214399, PMID 8944226, PMID 24549054, PMID 7772607, PMID 14702039, PMID 17974005

Pathway: De Novo Triacylglycerol Biosynthesis TG(21:0/18:0/13:0) (SMP0026478, PW027353)